Exchange and demand reactions in Clostridium tetani E88
Subsystem of Clostridium tetani E88 (ModelSEED/ProjectNotebooks), a genome-scale metabolic model of Clostridium tetani E88. It holds 88 reactions.

Boundary reactions, extracellular space, both ways: Ala-Gln; Riboflavin; Glycerol; L-methionine R-oxide; Sulfate; L-alanylglycine; CO2; Spermidine; crotonobetaine; Gly-Phe; Deoxyguanosine; Ala-Leu; BET; BIOT; Thyminose; gly-asn-L; gly-glu-L; Hg2+; L-Lactate; Inosine; Uracil; L-Isoleucine; Deoxyuridine; K+; L-Leucine; Deoxycytidine; Vitamin B12r; met-L-ala-L; Phosphate; Thymidine; Nitrite; Uridine; D-Ribose; O2; L-Methionine S-oxide; L-Methionine; Adenosine; Urea; L-Proline; Gly-Leu; Deoxyadenosine; Folate; Glycine; Thiamin; Aminoethanol; Cl-; L-Glutamine; fe3; Cys-Gly; H2O; gly-pro-L; Deoxyinosine; Butyro-betaine; Gly-Tyr; Zn2+; ala-L-glu-L; Cu2+; Choline sulfate; L-Valine; ARSENOBETAINE; L-Glutamate; Mg; Co2+; Cytidine; Cd2+; Ala-His; chromate; ala-L-Thr-L; ala-L-asp-L; D-Glucose; Pb; Gly-Gln; Na+; Choline; Galactose; Gly-Met; Ca2+; HYXN; Fe2+; Cbl; Gly-Cys; H+; gly-asp-L; Mn2+; D-Methionine; L-Tryptophan; Vitamin B12.

Boundary reactions, cytosol, both ways: Biomass.